NAD metabolism in Escherichia coli FDA506
Subsystem of AGORA2 Escherichia coli FDA506, a genome-scale metabolic model of Escherichia coli FDA506, version 2.01. It holds 20 reactions and 26 genes.

- L-aspartate + H2O + O2 -> Hydrogen peroxide + Ammonium + Oxaloacetate in the cytosol. L-aspartate oxidase (EC 1.4.3.16), encoded by WP_001094279.1 or BE93_RS07250.
- L-aspartate + Fumarate -> H+ + Iminoaspartate + Succinate in the cytosol. L-aspartate oxidase (EC 1.4.3.16), no gene assigned.
- Dihydroxyacetone phosphate + Iminoaspartate -> 2 H2O + phosphate + quinolinate(2-) in the cytosol. quinolinate synthase (EC 4.1.99.-), encoded by 1005474.3.1337.peg.
- 2 H+ + 5-Phospho-alpha-D-ribose 1-diphosphate + quinolinate(2-) -> CO2 + Nicotinate D-ribonucleotide + Diphosphate in the cytosol. Nicotinate-Nucleotide Diphosphorylase (Carboxylating) (EC 2.4.2.19), encoded by 1005474.3.619.peg.
- ATP + H+ + Nicotinate D-ribonucleotide -> Deamino-NAD+ + Diphosphate in the cytosol. Nicotinate-Nucleotide Adenylyltransferase (EC 2.7.7.1, 2.7.7.18), encoded by 1005474.3.1229.peg.
- ATP + Deamino-NAD+ + Ammonium -> AMP + H+ + NAD+ + Diphosphate in the cytosol. NAD synthase (nh3) (EC 6.3.1.5, 6.3.5.1), encoded by 1005474.3.2798.peg.
- ATP + Deamino-NAD+ + L-glutamine + H2O -> AMP + L-glutamate + H+ + NAD+ + Diphosphate in the cytosol. NAD Synthase (Glutamine-Hydrolysing) (EC 6.3.5.1), encoded by WP_000970087.1.
- 5,6-Dimethylbenzimidazole + Nicotinate D-ribonucleotide -> N1-(5-Phospho-alpha-D-ribosyl)-5,6-dimethylbenzimidazole + H+ + Nicotinate in the cytosol. Nicotinate-nucleotide dimethylbenzimidazole phosphoribosyltransferase (EC 2.4.2.21), encoded by WP_001193830.1 or BE93_RS10090.
- H+ + Nicotinate + 5-Phospho-alpha-D-ribose 1-diphosphate -> Nicotinate D-ribonucleotide + Diphosphate in the cytosol. NAPRTase (EC 2.4.2.11), encoded by BE93_RS17525 or WP_001301736.1.
- H2O + Nicotinate D-ribonucleotide -> Nicotinate D-ribonucleoside + phosphate in the cytosol. Nicotinate D-Ribonucleotide Phosphohydrolase (EC 3.1.3.-, 3.1.3.5), encoded by BE93_RS19865.
- H+ + Nicotinate + alpha-D-Ribose 1-phosphate <-> Nicotinate D-ribonucleoside + phosphate in the cytosol. nucleotide phosphatase (EC 2.4.2.1), encoded by BE93_RS22475 or WP_000224877.1.
- L-aspartate + O2 -> Hydrogen peroxide + H+ + Iminoaspartate in the cytosol. L-aspartate oxidase (EC 1.4.3.16), encoded by 1005474.3.3779.peg.
- ATP + NAD+ -> ADP + H+ + NADP+ in the cytosol. NAD Kinase (EC 2.7.1.23), encoded by BE93_RS07085.
- dTTP + NAD+ -> dTDP + H+ + NADP+ in the cytosol. NAD kinase (dTTP) (EC 2.7.1.23), encoded by BE93_RS07085.
- H2O + NADP+ -> NAD+ + phosphate in the cytosol. NADP phosphatase (EC 3.1.3.-, 3.1.3.1, 3.1.3.2), encoded by WP_001302045.1.
- ATP + H+ + NMN -> NAD+ + Diphosphate in the cytosol. nicotinamide-nucleotide adenylyltransferase (EC 2.7.7.1, 2.7.7.18), encoded by BE93_RS22450 or BE93_RS19175.
- ADP + H+ + NMN -> ATP + N-Ribosylnicotinamide in the cytosol. NMN phosphatase (EC 3.1.3.2), encoded by BE93_RS22450 or BE93_RS22280.
- phosphate + N-Ribosylnicotinamide <-> H+ + Nicotinamide + alpha-D-Ribose 1-phosphate in the cytosol. Purine-Nucleoside Phosphorylase (EC 2.4.2.-, 2.4.2.1), encoded by BE93_RS22475 or WP_000224877.1.
- H2O + Nicotinamide -> Nicotinate + Ammonium in the cytosol. nicotinamidase (EC 3.5.1.19), encoded by BE93_RS11590.
- NAD+ + NADPH <-> NADH + NADP+ in the cytosol. NAD(P) transhydrogenase (B-specific) (EC 1.6.1.1), encoded by (WP_001120807.1 or BE93_RS00345) or BE93_RS12405 or (BE93_RS12410 or WP_000014036.1).

Genes: WP_001094279.1, BE93_RS07250, 1005474.3.3779.peg, BE93_RS07085, WP_001302045.1, 1005474.3.2798.peg, WP_000970087.1, BE93_RS17525, WP_001301736.1, BE93_RS22450, BE93_RS19175, BE93_RS22280, BE93_RS11590, 1005474.3.1229.peg, WP_001193830.1, BE93_RS10090, 1005474.3.619.peg, BE93_RS22475, WP_000224877.1, BE93_RS19865, 1005474.3.1337.peg, WP_001120807.1, BE93_RS00345, BE93_RS12405, BE93_RS12410, WP_000014036.1